One subsystem of Thalassiosira pseudonana CCMP 1335, acclimated to 200 umol photons m-2 s-1 (jzavorskas/GCB_Diatom), a genome-scale metabolic model of Thalassiosira pseudonana: 17 reactions and 22 genes.

- ATP + alpha-D-Ribose 5-phosphate → H+ + AMP + 5-Phospho-alpha-D-ribose 1-diphosphate in the mitochondria. Ribose-phosphate diphosphokinase (EC 2.7.6.1), encoded by G_Thaps3a_37156 [Thaps3a_37156]. KEGG: R01049
BIOCYC: PRPPSYN-RXN
MNXR: MNXR71283
- alpha-D-Ribose 1-phosphate ⇌ alpha-D-Ribose 5-phosphate in the peroxisome. Phosphoribomutase; Phosphopentomutase (EC 5.4.2.2), encoded by G_Thaps3a_23401 [Thaps3a_23401]. KEGG: R01057
BIOCYC: PPENTOMUT-RXN
MNXR: MNXR4395
- alpha-D-Ribose 1-phosphate ⇌ alpha-D-Ribose 5-phosphate in the cytosol. Phosphoribomutase; Phosphopentomutase (EC 5.4.2.2), encoded by G_Thaps3a_262059 [Thaps3a_262059] or G_Thaps3a_4165 [Thaps3a_4165] or G_Thaps3a_268621 [Thaps3a_268621]. KEGG: R01057
BIOCYC: PPENTOMUT-RXN
MNXR: MNXR4395
- D-Xylulose 5-phosphate + alpha-D-Ribose 5-phosphate ⇌ D-Glyceraldehyde 3-phosphate + Sedoheptulose 7-phosphate in the cytosol. Transketolase (EC 2.2.1.1), encoded by G_Thaps3a_20815 [Thaps3a_20815]. KEGG: R01641
BIOCYC: 1TRANSKETO-RXN
MNXR: MNXR79510
- D-Fructose 6-phosphate + D-Erythrose 4-phosphate ⇌ D-Glyceraldehyde 3-phosphate + Sedoheptulose 7-phosphate in the cytosol. transaldolase (EC 2.2.1.2), encoded by G_Thaps3a_38707 [Thaps3a_38707] or G_Thaps3a_31931 [Thaps3a_31931]. KEGG: R01827
BIOCYC: TRANSALDOL-RXN
MNXR: MNXR55931
- D-Fructose 6-phosphate + D-Glyceraldehyde 3-phosphate ⇌ D-Erythrose 4-phosphate + D-Xylulose 5-phosphate in the cytosol. Transketolase 2 (EC 2.2.1.1), encoded by G_Thaps3a_21175 [Thaps3a_21175]. KEGG: R01830
BIOCYC: 2TRANSKETO-RXN
MNXR: MNXR55953
- D-Ribulose 5-phosphate ⇌ D-Xylulose 5-phosphate in the cytosol. D-Ribulose-5-Phosphate 3-Epimerase (EC 5.1.3.1), encoded by G_THAPS_6803 [THAPS_6803]. KEGG: R01529
BIOCYC: RIBULP3EPIM-RXN
MNXR: MNXR4653
- ATP + alpha-D-Ribose 5-phosphate → H+ + AMP + 5-Phospho-alpha-D-ribose 1-diphosphate in the cytosol. Ribose-phosphate diphosphokinase (EC 2.7.6.1), encoded by G_Thaps3a_26109 [Thaps3a_26109]. KEGG: R01049
BIOCYC: PRPPSYN-RXN
MNXR: MNXR71283
- NADP+ + D-Glucose 6-phosphate → H+ + NADPH + D-Glucono-1,5-lactone 6-phosphate in the cytosol. Glucose 6-phosphate dehydrogenase (EC 1.1.1.49), encoded by G_Thaps3a_28388 [Thaps3a_28388] or G_Thaps3a_33343 [Thaps3a_33343]. KEGG: R00835
BIOCYC: RXN-14819
MNXR: MNXR69082
- H2O + D-Glucono-1,5-lactone 6-phosphate → H+ + 6-Phospho-D-gluconate in the cytosol. 6-Phosphogluconolactonase (EC 3.1.1.31), encoded by G_Thaps3a_21374 [Thaps3a_21374] or G_Thaps3a_5080 [Thaps3a_5080] or G_Thaps3a_25656 [Thaps3a_25656]. KEGG: R02035
BIOCYC: 6PGLUCONOLACT-RXN
MNXR: MNXR4190
- NADP+ + 6-Phospho-D-gluconate → NADPH + CO2 + D-Ribulose 5-phosphate in the cytosol. phosphogluconate dehydrogenase (EC 1.1.1.44), encoded by G_Thaps3a_33343 [Thaps3a_33343] or G_Thaps3a_28388 [Thaps3a_28388] or G_Thaps3a_16114 [Thaps3a_16114]. KEGG: R01528
BIOCYC: 6PGLUCONDEHYDROG-RXN
MNXR: MNXR2793
- H2O + D-Glucono-1,5-lactone 6-phosphate → H+ + 6-Phospho-D-gluconate in the plastid. 6-Phosphogluconolactonase (EC 3.1.1.31), encoded by G_Thaps3a_10378 [Thaps3a_10378]. KEGG: R02035
BIOCYC: 6PGLUCONOLACT-RXN
MNXR: MNXR4190
- NAD+ + D-Glucose → H+ + NADH + D-Glucono-1,5-lactone in the cytosol. Glucose 1-dehydrogenase (EC 1.1.1.118, 1.1.1.121), encoded by G_Thaps3a_3451 [Thaps3a_3451]. NOTES: Gluconolactone detected by metabolomics in Durham, et al. (2017).
KEGG: R00300
REFERENCES: ?10.1111/1462-2920.13834
MNXR: MNXR106461
- H2O + D-Glucono-1,5-lactone → H+ + D-Gluconate in the cytosol. D-Glucono-1,5-lactone lactonohydrolase (EC 3.1.1.17), no gene assigned. NOTES: Gluconolactone detected by metabolomics in Durham, et al. (2017).
KEGG: R01519
BIOCYC: GLUCONOLACT-RXN
REFERENCES: ?10.1111/1462-2920.13834
MNXR: MNXR107037
- ATP + D-Gluconate → H+ + ADP + 6-Phospho-D-gluconate in the cytosol. Gluconokinase (EC 2.7.1.12), encoded by G_Thaps3a_2133 [Thaps3a_2133]. NOTES: Gluconic acid detected by metabolomics in Durham, et al. (2017).
KEGG: R01737
BIOCYC: GLUCONOKIN-RXN
REFERENCES: ?10.1111/1462-2920.13834
MNXR: MNXR100390
- D-Fructose 6-phosphate + D-Erythrose 4-phosphate ⇌ D-Glyceraldehyde 3-phosphate + Sedoheptulose 7-phosphate in the plastid. transaldolase (EC 2.2.1.2), encoded by G_Thaps3a_4331 [Thaps3a_4331]. KEGG: R01827
BIOCYC: TRANSALDOL-RXN
MNXR: MNXR55931
- D-Fructose 6-phosphate + D-Glyceraldehyde 3-phosphate ⇌ D-Erythrose 4-phosphate + D-Xylulose 5-phosphate in the plastid. Transketolase 2 (EC 2.2.1.1), encoded by G_Thaps3a_266650 [Thaps3a_266650]. KEGG: R01830
BIOCYC: 2TRANSKETO-RXN
REFERENCES: 10.1002/jobm.200800339
MNXR: MNXR55953

Genes: G_Thaps3a_37156, G_Thaps3a_33343, G_Thaps3a_28388, G_Thaps3a_16114, G_Thaps3a_4331, G_Thaps3a_38707, G_Thaps3a_31931, G_Thaps3a_20815, G_Thaps3a_21175, G_Thaps3a_23401, G_Thaps3a_262059, G_Thaps3a_4165, G_Thaps3a_268621, G_Thaps3a_21374, G_Thaps3a_5080, G_Thaps3a_25656, G_Thaps3a_26109, G_THAPS_6803, G_Thaps3a_10378, G_Thaps3a_266650, G_Thaps3a_2133, G_Thaps3a_3451

Subsystem: Pentose phosphate pathway